One subsystem of bin_219 (David-Lee86/min-com-choc), a genome-scale metabolic model of an organism or community that the file does not name: 7 reactions and 5 genes.

reaction | equation | compartment | EC | gene rule | PMID
RXN-13179 | 4-phosphooxy-L-threonine + NAD+ → 3-amino-1-hydroxyacetone 1-phosphate + CO2 + NADH | cytosol | - | bin_219_contig34_8888_9745_+ | -
pyridoxine 5'-phosphate synthase | 1-deoxy-D-xylulose 5-phosphate + 3-amino-1-hydroxyacetone 1-phosphate → H+ + pyridoxine 5'-phosphate + phosphate + 2 H2O | cytosol | - | bin_219_contig34_9742_10440_+ | -
Pyridoxine 5-phosphate:oxygen oxidoreductase (deaminating) | dioxygen + pyridoxine 5'-phosphate → hydrogen peroxide + pyridoxal 5'-phosphate | cytosol | - | bin_219_contig10_20763_21365_+ | -
D-erythrose 4-phosphate:NAD+ oxidoreductase | D-erythrose 4-phosphate + NAD+ + H2O → 4-phospho-D-erythronate + NADH + 2 H+ | cytosol | - | - | -
4-phospho-D-erythronate:NAD+ 2-oxidoreductase | 4-phospho-D-erythronate + NAD+ → H+ + (3R)-3-hydroxy-2-oxo-4 phosphooxybutanoate + NADH | cytosol | - | - | -
3-O-phospho-L-serine:2-oxoglutarate aminotransferase | 4-phosphooxy-L-threonine + 2-oxoglutarate ⇌ (3R)-3-hydroxy-2-oxo-4 phosphooxybutanoate + L-glutamate | cytosol | - | - | -
1-Deoxy-D-xylulose-5-phosphate pyruvate-lyase (carboxylating) | H+ + pyruvate + D-glyceraldehyde 3-phosphate → 1-deoxy-D-xylulose 5-phosphate + CO2 | cytosol | - | (bin_219_contig2_16635_17156_-) or (bin_219_contig2_15173_16630_-) | -

Genes: bin_219_contig34_9742_10440_+, bin_219_contig34_8888_9745_+, bin_219_contig2_16635_17156_-, bin_219_contig2_15173_16630_-, bin_219_contig10_20763_21365_+

Subsystem: pyridoxal 5'-phosphate biosynthesis I